Transport [m, mm] in Saccharomyces cerevisiae S288C
Subsystem of The Consensus Genome-Scale Metabolic Model of Yeast (hongzhonglu/digital_cell_course), a genome-scale metabolic model of Saccharomyces cerevisiae S288C. It holds 4 reactions and 2 genes.

1. H+ transport, mitochondrion-mitochondrial membrane (r_3957)
   H+ [mitochondrion] ⇌ H+ [mitochondrial membrane]

2. glycerol 3-phosphate transport, mitochondrion-mitochondrial membrane (r_3958)
   glycerol 3-phosphate [mitochondrion] ⇌ glycerol 3-phosphate [mitochondrial membrane]

3. phosphate transport, mitochondrion-mitochondrial membrane (r_3961)
   phosphate [mitochondrion] ⇌ phosphate [mitochondrial membrane]
   Genes: PIC2 or MIR1

4. diphosphate transport, mitochondrion-mitochondrial membrane (r_3962)
   diphosphate [mitochondrion] ⇌ diphosphate [mitochondrial membrane]

Genes: PIC2, MIR1